Gut microbiome atlas model msp_0350: Pentose phosphate pathway
Organism: Fournierella massiliensis (metagenomic species pangenome msp_0350)
11 reactions.
The model file names no subsystems; reactions are grouped by the subsystem or pathway that their identifiers have in BiGG, VMH, KEGG or MetaCyc, so a group may be only a fragment of its pathway.

- ATP + D-Ribose -> ADP + ribose-5-phosphate in the cytosol. ATP:D-ribose 5-phosphotransferase (EC 2.7.1.15), no gene assigned.
- ATP + ribose-5-phosphate -> AMP + PRPP in the cytosol. ATP:D-ribose-5-phosphate pyrophosphotransferase (EC 2.7.6.1), no gene assigned.
- ribose-5-phosphate <-> D-Ribulose5-phosphate in the cytosol. D-Ribose-5-phosphate ketol-isomerase (EC 5.3.1.6), no gene assigned.
- D-Ribulose5-phosphate <-> D-Xylulose5-phosphate in the cytosol. D-Ribulose-5-phosphate 3-epimerase (EC 5.1.3.1), no gene assigned.
- Ribose 1-phosphate <-> ribose-5-phosphate in the cytosol. D-Ribose 1,5-phosphomutase (EC 5.4.2.2, 5.4.2.7), no gene assigned.
- deoxyribose-1-phosphate <-> deoxyribose-5-phosphate in the cytosol. 2-Deoxy-D-ribose 1-phosphate 1,5-phosphomutase (EC 5.4.2.7), no gene assigned.
- deoxyribose-5-phosphate <-> Acetaldehyde + Glyceraldehyde3-phosphate in the cytosol. 2-Deoxy-D-ribose-5-phosphate acetaldehyde-lyase (EC 4.1.2.4), no gene assigned.
- Glyceraldehyde3-phosphate + Sedoheptulose7-phosphate -> ribose-5-phosphate + D-Xylulose5-phosphate in the cytosol. Sedoheptulose-7-phosphate:D-glyceraldehyde-3-phosphate (EC 2.2.1.1), no gene assigned.
- Glyceraldehyde3-phosphate + Sedoheptulose7-phosphate <-> D-fructose-6-phosphate + D-Erythrose4-phosphate in the cytosol. Sedoheptulose-7-phosphate:D-glyceraldehyde-3-phosphate (EC 2.2.1.2), no gene assigned.
- 2-Keto-3-deoxy-6-phosphogluconate <-> Pyruvate + Glyceraldehyde3-phosphate in the cytosol. 2-dehydro-3-deoxy-D-gluconate-6-phosphate (EC 4.1.2.14), no gene assigned.
- ATP + Glycerate -> ADP + 2-Phospho-D-glycerate in the cytosol. glycerate kinase (EC 2.7.1.31), no gene assigned.